MEint885_SEED_model (celawson87/reverseEcology): Vitamin B6 metabolism
Organism: an organism or community that the file does not name
4 reactions and 5 genes.
The model file names no subsystems; reactions are grouped by the subsystem or pathway that their identifiers have in BiGG, VMH, KEGG or MetaCyc, so a group may be only a fragment of its pathway.

reaction | equation | compartment | EC | gene rule | PMID
O-Phospho-4-hydroxy-L-threonine phospho-lyase (adding water) | H2O + 4-(Phosphonooxy)-threonine => 4-Hydroxy-L-threonine + H+ + Phosphate | cytosol_0 | 4.2.3.1 | kb|g.261705.CDS.126 or kb|g.261705.CDS.407 | -
rxn05144 | D-Ribulose5-phosphate + Glyceraldehyde3-phosphate + L-Glutamine => 2 H+ + Pyridoxal phosphate + Phosphate + 3 H2O + L-Glutamate | cytosol_0 | - | kb|g.261705.CDS.501 or kb|g.261705.CDS.500 | -
D-erythrose 4-phosphate:NAD+ oxidoreductase | D-Erythrose4-phosphate + H2O + NAD => 2 H+ + NADH + 4-Phosphoerythronate | cytosol_0 | 1.2.1.72 | kb|g.261705.CDS.66 | -
rxn05116 | H+ + 2-Amino-3-oxo-4-phosphonooxybutyrate => CO2 + 3-Amino-2-oxopropyl phosphate | cytosol_0 | - | unknown gene | -